Organism: Methylobacterium mesophilicum SR1.6/6
Category: Metabolite Pathway / Metabolic
Propagated by homology from SMP0000944

## Description
The sulfur metabolism pathway starts in three possible ways. The first is the uptake of sulfate through an active transport reaction via a sulfate transport system containing an ATP-binding protein which hydrolyses ATP. Sulfate is converted by the sulfate adenylyltransferase enzymatic complex to adenosine phosphosulfate through the addition of adenine from a molecule of ATP, along with one phosphate group. Adenosine phosphosulfate is further converted to phoaphoadenosine phosphosulfate through an ATP hydrolysis and dehydrogenation reaction by the adenylyl-sulfate kinase. Phoaphoadenosine phosphosulfate is finally dehydrogenated and converted to sulfite by phosphoadenosine phosphosulfate reductase. This reaction requires magnesium, and adenosine 3',5'-diphosphate is the bi-product. A thioredoxin is also oxidized. Sulfite can also be produced from the dehydrogenation of cyanide along with the conversion of thiosulfate to thiocyanate by the thiosulfate sulfurtransferase enzymatic complex. Sulfite next undergoes a series of reactions that lead to the production of pyruvic acid, which is a precursor for pathways such as gluconeogenesis. The first reaction in this series is the conversion of sulfite to hydrogen sulfide through hygrogenation and the deoxygenation of sulfite to form a water molecule. The reaction is catalyzed by the sulfite reductase [NADPH] flavoprotein alpha and beta components. Siroheme, 4Fe-4S, flavin mononucleotide, and FAD function as cofactors or prosthetic groups. Hydrogen sulfide next undergoes dehydrogenation in a reversible reaction to form L-Cysteine and acetic acid, via the cysteine synthase complex and the coenzyme pyridoxal 5'-phosphate. L-Cysteine is dehydrogenated and converted to 2-aminoacrylic acid (a bronsted acid) and hydrogen sulfide(which may be reused) by a larger enzymatic complex composed of cysteine synthase A/B, protein malY, cystathionine-β-lyase, and tryptophanase, along with the coenzyme pyridoxal 5'-phosphate. 2-aminoacrylic acid isomerizes to 2-iminopropanoate, which along with a water molecule and a hydrogen ion is lastly converted to pyruvic acid and ammonium in a spontaneous fashion. The second possible initial starting point for sulfur metabolism is the import of taurine(an alternate sulfur source) into the cytoplasm via the taurine ABC transporter complex. Taurine, oxoglutaric acid, and oxygen are converted to sulfite by the alpha-ketoglutarate-dependent taurine dioxygenase. Carbon dioxide, succinic acid, and aminoacetaldehyde are bi-products of this reaction. Sulfite next enters pyruvic acid synthesis as already described. The third variant of sulfur metabolism starts with the import of an alkyl sulfate, in this case 1-butanesulfonate, into the cytoplasm via an aliphatic sulfonate ABC transporter complex which hydrolyses ATP. 1-butanesulfonate is dehydrogenated and along with oxygen is converted to sulfite and betaine aldehyde by the FMNH2-dependent alkanesulfonate monooxygenase enzyme. Water and flavin mononucleotide(which is used in a subsequent reaction as a prosthetic group) are also produced. Sulfite is next converted to pyruvic acid by the process already described.

Pathway: Sulfur Metabolism (Methanesulfonate) (SMP0443772)